Streptomycin biosynthesis - Gordonia sp. 135
KEGG pathway god00521
Organism: Gordonia sp. 135 (Prokaryotes > Bacteria > Actinomycetota > Gordonia)
The steps and any description are KEGG's general ones. This genome's genes are matched to them by orthology.
Only part of this genome's gene assignments is listed here.
Class: Metabolism > Biosynthesis of other secondary metabolites

## dTDP-L-Rha biosynthesis, Glc-1P => dTDP-L-Rha (module M00793, complete in this genome)
1. D-Glucose 1-phosphate => dTDP-glucose. dTTP + D-Glucose 1-phosphate <=> Diphosphate + dTDP-glucose (R02328, EC 2.7.7.24). Catalysed by glucose-1-phosphate thymidylyltransferase: rfbA (GKZ92_02605).
2. dTDP-glucose => dTDP-4-oxo-6-deoxy-D-glucose. dTDP-glucose <=> dTDP-4-oxo-6-deoxy-D-glucose + H2O (R06513, EC 4.2.1.46). Catalysed by dTDP-glucose 4,6-dehydratase: rfbB (GKZ92_02600).
3. dTDP-4-oxo-6-deoxy-D-glucose <=> dTDP-4-dehydro-beta-L-rhamnose (R06514, EC 5.1.3.13). Catalysed by dTDP-4-dehydrorhamnose 3,5-epimerase: GKZ92_02610.
4. dTDP-4-dehydro-beta-L-rhamnose => dTDP-L-rhamnose. dTDP-L-rhamnose + NADP+ <=> dTDP-4-dehydro-beta-L-rhamnose + NADPH + H+ (R02777, EC 1.1.1.133). Catalysed by dTDP-4-dehydrorhamnose reductase: rfbD (GKZ92_08685).

## Further reactions
D-Glucose 1-phosphate <=> D-Glucose 6-phosphate (R08639, EC 5.4.2.2). Catalysed by phosphoglucomutase: GKZ92_16850.
D-Glucose 6-phosphate <=> 1D-myo-Inositol 3-phosphate (R07324, EC 5.5.1.4). Catalysed by myo-inositol-1-phosphate synthase: GKZ92_22225.
1D-myo-Inositol 3-phosphate => myo-Inositol. 1D-myo-Inositol 3-phosphate + H2O <=> myo-Inositol + Orthophosphate (R01187, EC 3.1.3.25). Catalysed by myo-inositol-1(or 4)-monophosphatase: GKZ92_09395, GKZ92_12975.
D-Glucose => D-Glucose 6-phosphate. ATP + D-Glucose <=> ADP + D-Glucose 6-phosphate (R00299, EC 2.7.1.2). Catalysed by glucokinase: GKZ92_14600.

## Modules complete in this genome
dTDP-L-Rha biosynthesis, Glc-1P => dTDP-L-Rha (M00793)
